Alternate Carbon and Nitrogen source, Dipeptide Metabolism in an organism or community that the file does not name
Subsystem of P1_D11 (Mvgnu/glyclact), a genome-scale metabolic model of an organism or community that the file does not name. It holds 7 reactions and 2 genes.
The model file names no subsystems; reactions are grouped by the subsystem or pathway that their identifiers have in BiGG, VMH, KEGG or MetaCyc, so a group may be only a fragment of its pathway.

1. Beta Alaninamide amidohydrolase (BALAMDAH)
   Beta Alaninamide + H2O -> Beta-Alanine + Ammonium  (cytosol)
   Genes: IFHBDIEI_00590 or IFHBDIEI_01481

2. Beta alanine L alanine dipeptidase (DALAALAD)
   Beta alanylL alanine + H2O -> D-Alanine + L-Alanine  (cytosol)
   Genes: IFHBDIEI_00590

3. Beta alanine beta alanine dipeptidase (DALADALAD)
   Beta alanyl beta alanine + H2O -> 2 D-Alanine  (cytosol)
   Genes: IFHBDIEI_00590

4. Beta alanine L glycine dipeptidase (DALAGLYD)
   Beta alanylL glycine + H2O -> D-Alanine + Glycine  (cytosol)
   Genes: IFHBDIEI_00590

5. Beta alanine L leucine dipeptidase (DALALEUD)
   Beta alanylL leucine + H2O -> D-Alanine + L-Leucine  (cytosol)
   Genes: IFHBDIEI_00590

6. Hydrolysis of Leucylleucine in the small intestine for cellular uptake (LEULEULAPc), EC 3.4.13
   H2O + Leucylleucine <-> 2 L-Leucine  (cytosol)
   MetaNetX MNXR101050

7. Hydrolysis of glycylycine for uptake (GLYGLYCNc)
   Glycylglycine + H2O -> 2 Glycine  (cytosol)
   MetaNetX MNXR100345

Genes: IFHBDIEI_00590, IFHBDIEI_01481